A KEGG organism pathway
Organism: Vagococcus intermedius (Prokaryotes > Bacteria > Bacilli > Vagococcus)
Projected from a reference pathway through KEGG orthologs, so not all of it need apply to this organism.

## Reaction sequence 1
Step 1: D-Fructose 6-phosphate => D-Glucosamine 6-phosphate. L-Glutamine + D-Fructose 6-phosphate <=> L-Glutamate + D-Glucosamine 6-phosphate (R00768, EC 2.6.1.16). Catalysed by glutamine---fructose-6-phosphate transaminase (isomerizing): glmS (OL234_07350).
Step 2: D-Glucosamine 6-phosphate => alpha-D-Glucosamine 1-phosphate. alpha-D-Glucosamine 1-phosphate <=> D-Glucosamine 6-phosphate (R02060, EC 5.4.2.10). Catalysed by phosphoglucosamine mutase: glmM (OL234_07355).
Step 3: alpha-D-Glucosamine 1-phosphate => N-Acetyl-alpha-D-glucosamine 1-phosphate. Acetyl-CoA + alpha-D-Glucosamine 1-phosphate <=> CoA + N-Acetyl-alpha-D-glucosamine 1-phosphate (R05332, EC 2.3.1.157). Catalysed by bifunctional UDP-N-acetylglucosamine pyrophosphorylase / glucosamine-1-phosphate N-acetyltransferase: glmU (OL234_00470).
Step 4: N-Acetyl-alpha-D-glucosamine 1-phosphate => UDP-N-acetyl-alpha-D-glucosamine. UTP + N-Acetyl-alpha-D-glucosamine 1-phosphate <=> Diphosphate + UDP-N-acetyl-alpha-D-glucosamine (R00416, EC 2.7.7.23). Catalysed by bifunctional UDP-N-acetylglucosamine pyrophosphorylase / glucosamine-1-phosphate N-acetyltransferase: glmU.
Step 5: UDP-N-acetyl-alpha-D-glucosamine => UDP-N-acetyl-3-(1-carboxyvinyl)-D-glucosamine. Phosphoenolpyruvate + UDP-N-acetyl-alpha-D-glucosamine <=> UDP-N-acetyl-3-(1-carboxyvinyl)-D-glucosamine + Orthophosphate (R00660, EC 2.5.1.7). Catalysed by UDP-N-acetylglucosamine 1-carboxyvinyltransferase: murA (OL234_04140), OL234_07620.
Step 6: UDP-N-acetyl-3-(1-carboxyvinyl)-D-glucosamine => UDP-N-acetylmuramate. UDP-N-acetylmuramate + NAD+ <=> UDP-N-acetyl-3-(1-carboxyvinyl)-D-glucosamine + NADH + H+ (R03191, EC 1.3.1.98). Catalysed by UDP-N-acetylmuramate dehydrogenase: murB (OL234_00410). Alternatively: UDP-N-acetylmuramate + NADP+ <=> UDP-N-acetyl-3-(1-carboxyvinyl)-D-glucosamine + NADPH + H+ (R03192, EC 1.3.1.98). Catalysed by UDP-N-acetylmuramate dehydrogenase: murB.

## Reaction sequence 2
Step 1: UDP-N-acetyl-alpha-D-glucosamine => UDP-2-acetamido-2,6-dideoxy-beta-L-arabino-hexos-4-ulose. UDP-N-acetyl-alpha-D-glucosamine <=> UDP-2-acetamido-2,6-dideoxy-beta-L-arabino-hexos-4-ulose + H2O (R09697, EC 4.2.1.115). Catalysed by UDP-N-acetylglucosamine 4,6-dehydratase: OL234_02460.
Step 2: UDP-2-acetamido-2,6-dideoxy-beta-L-arabino-hexos-4-ulose <=> UDP-2-acetamido-2,6-dideoxy-beta-L-lyxo-4-hexulose (R12553, EC 1.1.1.367). Catalysed by UDP-2-acetamido-2,6-beta-L-arabino-hexul-4-ose reductase: OL234_02465.
Step 3: UDP-2-acetamido-2,6-dideoxy-beta-L-lyxo-4-hexulose => UDP-2-acetamido-2,6-dideoxy-beta-L-talose. UDP-2-acetamido-2,6-dideoxy-beta-L-lyxo-4-hexulose + NADPH + H+ <=> UDP-2-acetamido-2,6-dideoxy-beta-L-talose + NADP+ (R12552, EC 1.1.1.367). Catalysed by UDP-2-acetamido-2,6-beta-L-arabino-hexul-4-ose reductase: OL234_02465.
Step 4: UDP-2-acetamido-2,6-dideoxy-beta-L-talose <=> UDP-N-acetyl-beta-L-fucosamine (R10676, EC 5.1.3.28). Catalysed by UDP-N-acetyl-L-fucosamine synthase: wecB (OL234_02475).

## Reaction sequence 3
Step 1: alpha-D-Glucose => alpha-D-Glucose 6-phosphate. ATP + alpha-D-Glucose <=> ADP + alpha-D-Glucose 6-phosphate (R01786, EC 2.7.1.2). Catalysed by glucokinase: OL234_08350.
Step 2: alpha-D-Glucose 6-phosphate => D-Glucose 1-phosphate. D-Glucose 1-phosphate <=> alpha-D-Glucose 6-phosphate (R00959, EC 5.4.2.2). Catalysed by phosphoglucomutase: OL234_03210.
Step 3: D-Glucose 1-phosphate => UDP-glucose. UTP + D-Glucose 1-phosphate <=> Diphosphate + UDP-glucose (R00289, EC 2.7.7.9). Catalysed by UTP--glucose-1-phosphate uridylyltransferase: galU (OL234_04265).

## Further reactions
* UDP-N-acetyl-alpha-D-glucosamine => UDP-2-acetamido-4-dehydro-2,6-dideoxyglucose. UDP-N-acetyl-alpha-D-glucosamine <=> UDP-2-acetamido-4-dehydro-2,6-dideoxyglucose + H2O (R10266, EC 4.2.1.135). Catalysed by UDP-N-acetylglucosamine 4,6-dehydratase: OL234_02440.
* D-Fructose 6-phosphate <=> D-Mannose 6-phosphate. D-Mannose 6-phosphate <=> D-Fructose 6-phosphate (R00772, EC 5.3.1.8). Catalysed by mannose-6-phosphate isomerase: manA (OL234_02275).
* alpha-D-Galactose 1-phosphate => UDP-alpha-D-galactose. UDP-glucose + alpha-D-Galactose 1-phosphate <=> D-Glucose 1-phosphate + UDP-alpha-D-galactose (R00955, EC 2.7.7.12). Catalysed by UDPglucose--hexose-1-phosphate uridylyltransferase: OL234_07335.
* UDP-N-acetyl-alpha-D-glucosamine <=> UDP-N-acetyl-D-mannosamine (R00420, EC 5.1.3.14). Catalysed by UDP-N-acetylglucosamine 2-epimerase (non-hydrolysing): wecB (OL234_01630).
* UDP-glucose <=> UDP-alpha-D-galactose (R00291, EC 5.1.3.2). Catalysed by UDP-glucose 4-epimerase: OL234_02420.
* alpha-D-Glucose 6-phosphate <=> D-Fructose 6-phosphate (R13199, EC 5.3.1.9). Catalysed by glucose-6-phosphate isomerase: OL234_08455.
* D-Fructose => D-Fructose 6-phosphate. ATP + D-Fructose <=> ADP + D-Fructose 6-phosphate (R00760, EC 2.7.1.4). Catalysed by fructokinase: OL234_07815.

The pathway described above: Biosynthesis of nucleotide sugars - Vagococcus intermedius
KEGG pathway vie01250
Class: Pathway map

## Modules complete in this genome
* UDP-Glc biosynthesis, Glc => UDP-Glc (M00549)
* UDP-L-FucNAc biosynthesis, UDP-GlcNAc => UDP-L-FucNAc (M00923)
* UDP-GlcNAc biosynthesis, prokaryotes, Fru-6P => UDP-GlcNAc (M00909)
* UDP-MurNAc biosynthesis, Fru-6P => UDP-MurNAc (M00995)
